Path2Models BMID000000140931: Reactions with no subsystem (part 3 of 3)
Organism: Elusimicrobium minutum (strain Pei191)
411 reactions and 191 genes.

- H2O + a O-sialoglycoprotein ⇌ a peptide in the intracellular. MNXR61809_i (EC 3.4.24.57), encoded by MetaCyc_GHM0_1191_MONOMER or MetaCyc_GHM0_1251_MONOMER.
- H2O + a peptide ⇌ an L-amino acid + a peptide in the intracellular. MNXR61739_i (EC 3.4.11.1, 3.4.11.14, 3.4.11.16, 3.4.11.9, 3.4.16.5, 3.4.17.1, 3.4.17.18, 3.4.17.19), encoded by MetaCyc_GHM0_758_MONOMER or MetaCyc_GHM0_759_MONOMER.
- H2O + tripeptide ⇌ an L-amino acid + dipeptide in the intracellular. MNXR61746_i (EC 3.4.11.4), encoded by MetaCyc_GHM0_552_MONOMER.
- H2O + a peptide with a leader sequence ⇌ a leader sequence + a peptide in the intracellular. MNXR61786_i (EC 3.4.21.89), encoded by MetaCyc_GHM0_17_MONOMER.
- H2O + peptidoglycan ⇌ N-acetylmuramate + a peptide in the intracellular. MNXR61806_i (EC 3.4.24.32, 3.5.1.28), encoded by MetaCyc_GHM0_241_MONOMER or MetaCyc_GHM0_1412_MONOMER.
- 4-fluoro-L-threonine zwitterion + acetaldehyde ⇌ L-threonine zwitterion + fluoroacetaldehyde in the intracellular. fluoroacetaldehyde:L-threonine aldehydetransferase (EC 2.2.1.8), no gene assigned.
- 2 H(+) + 2 a reduced c-type cytochrome + pyruvate ⇌ 2 ferricytochrome c + (R)-lactate in the intracellular. MNXR61920_i (EC 1.1.2.4), encoded by MetaCyc_GHM0_1047_MONOMER or MetaCyc_GHM0_50_MONOMER.
- (1R,2S)-homoisocitrate ⇌ (2R)-homocitrate in the intracellular. (R)-2-hydroxybutane-1,2,4-tricarboxylate hydro-lyase [(1R,2S)-1-hydroxybutane-1,2,4-tricarboxylate-forming] (EC 4.2.1.114), encoded by Emin_0402 or Emin_0403.
- H(+) + Fe(2+) + hydrogen peroxide ⇌ Fe(3+) + H2O + hydroxyl in the intracellular. MNXR62621_i, no gene assigned.
- H(+) + 8-oxo-dGTP ⇌ dGTP(3-) + hydroxyl in the intracellular. MNXR62372_i, no gene assigned.
- H(+) + 8-oxo-GTP ⇌ GTP + hydroxyl in the intracellular. MNXR62371_i, no gene assigned.
- 2 Fe(2+) + 2 dioxygen ⇌ 2 Fe(3+) + 2 superoxide in the intracellular. MNXR22215_i, no gene assigned.
- 2 H(+) + superoxide + a reduced rubredoxin ⇌ hydrogen peroxide + an oxidized rubredoxin in the intracellular. rubredoxin:superoxide oxidoreductase (EC 1.15.1.2), encoded by MetaCyc_GHM0_12_MONOMER.
- beta-D-glucose 1-phosphate(2-) ⇌ alpha-D-glucose 1-phosphate(2-) in the intracellular. MNXR37313_i, no gene assigned.
- limit dextrin + alpha-D-glucose 1-phosphate(2-) ⇌ glycogen + phosphate in the intracellular. MNXR61973_i (EC 2.4.1.1), encoded by MetaCyc_GHM0_283_MONOMER.
- alpha-D-glucose ⇌ glycogen in the intracellular. MNXR61970_i (EC 2.4.1.18), encoded by MetaCyc_GHM0_48_MONOMER.
- alpha-maltotetraose + alpha-D-glucose 1-phosphate(2-) ⇌ glycogen + phosphate in the intracellular. MNXR37145_i (EC 2.4.1.1), encoded by MetaCyc_GHM0_283_MONOMER.
- H2O + glycogen ⇌ linear maltodextrin in the intracellular. MNXR63227_i (EC 3.2.1.68), no gene assigned.
- linear maltodextrin + alpha-D-glucose ⇌ linear maltodextrin + beta-maltose in the intracellular. MNXR62566_i (EC 2.4.1.25), encoded by MetaCyc_GHM0_402_MONOMER.
- linear maltodextrin + phosphate ⇌ linear maltodextrin + alpha-D-glucose 1-phosphate(2-) in the intracellular. 1,4-alpha-D-Glucan:orthophosphate alpha-D-glucosyltransferase (EC 2.4.1.1), encoded by MetaCyc_GHM0_283_MONOMER.
- starch + H2O ⇌ D-glucopyranose + linear maltodextrin + beta-maltose in the intracellular. MNXR62565_i (EC 3.2.1.-), encoded by MetaCyc_GHM0_19_MONOMER.
- alpha,alpha-trehalose + linear maltodextrin ⇌ a maltooligosyl-trehalose in the intracellular. MNXR61690_i (EC 3.2.1.141), encoded by MetaCyc_GHM0_19_MONOMER.
- linear maltodextrin ⇌ a maltooligosyl-trehalose in the intracellular. MNXR61837_i (EC 5.4.99.15), no gene assigned.
- beta-D-glucose + alpha-maltotetraose ⇌ alpha-maltotriose + beta-maltose in the intracellular. MNXR39730_i (EC 2.4.1.25), encoded by MetaCyc_GHM0_402_MONOMER.
- H2O + alpha-maltotriose ⇌ beta-maltose + alpha-D-glucose in the intracellular. MNXR39720_i (EC 3.2.1.20), no gene assigned.
- starch + H2O ⇌ glucose + beta-maltose in the intracellular. MNXR61672_i (EC 3.2.1.1), encoded by MetaCyc_GHM0_19_MONOMER.
- H2O + nigerose ⇌ 2 alpha-D-glucose in the intracellular. MNXR14470_i (EC 3.2.1.-, 3.2.1.20, 3.2.1.3), encoded by MetaCyc_GHM0_22_MONOMER or MetaCyc_GHM0_48_MONOMER or MetaCyc_GHM0_1577_MONOMER.
- a long-linear glucan + alpha-D-glucose ⇌ a short glucan in the intracellular. MNXR22483_i (EC 2.4.1.25), encoded by MetaCyc_GHM0_402_MONOMER.
- H2O + a long-linear glucan ⇌ a short glucan in the intracellular. MNXR22480_i (EC 3.2.1.1), encoded by MetaCyc_GHM0_19_MONOMER.
- phosphate + alpha-D-glucose ⇌ alpha-D-glucose 1-phosphate(2-) + alpha-D-glucose in the intracellular. MNXR63885_i (EC 2.4.1.1), encoded by MetaCyc_GHM0_283_MONOMER.
- ADP + alpha-D-glucose ⇌ ADP-D-glucose + alpha-D-glucose in the intracellular. MNXR61972_i (EC 2.4.1.21), encoded by MetaCyc_GHM0_1256_MONOMER.
- H2O + alpha-D-glucose ⇌ alpha-maltohexaose + alpha-D-glucose in the intracellular. MNXR61734_i (EC 3.2.1.1, 3.2.1.98), encoded by MetaCyc_GHM0_19_MONOMER.
- H2O + alpha-D-glucose ⇌ alpha-maltopentaose + alpha-D-glucose in the intracellular. MNXR61869_i (EC 3.2.1.1), encoded by MetaCyc_GHM0_19_MONOMER.
- a long-linear glucan + phosphate ⇌ a long-linear glucan + alpha-D-glucose 1-phosphate(2-) in the intracellular. MNXR37629_i (EC 2.4.1.1), encoded by MetaCyc_GHM0_283_MONOMER.
- a linear malto-oligosaccharide + phosphate ⇌ a linear malto-oligosaccharide + alpha-D-glucose 1-phosphate(2-) in the intracellular. MNXR37560_i (EC 2.4.1.1), encoded by MetaCyc_GHM0_283_MONOMER.
- alpha-D-glucose 1-phosphate(2-) ⇌ a debranched limit dextrin + phosphate in the intracellular. MNXR37839_i (EC 2.4.1.1), encoded by MetaCyc_GHM0_283_MONOMER.
- beta-D-glucose + a debranched limit dextrin ⇌ a limit dextrin with short branches + H2O in the intracellular. MNXR19762_i (EC 3.2.1.33), no gene assigned.
- limit dextrin ⇌ a limit dextrin with short branches in the intracellular. MNXR63669_i (EC 2.4.1.25), encoded by MetaCyc_GHM0_402_MONOMER.
- H2O + limit dextrin ⇌ alpha-maltotetraose + a debranched limit dextrin in the intracellular. MNXR63884_i (EC 3.2.1.33), no gene assigned.
- alpha-maltotriose + alpha-D-glucose 1-phosphate(2-) ⇌ alpha-maltotetraose + phosphate in the intracellular. MNXR39737_i (EC 2.4.1.1), encoded by MetaCyc_GHM0_283_MONOMER.
- alpha-maltotriose + glucan ⇌ D-glucopyranose + glucan in the intracellular. MNXR62592_i (EC 2.4.1.25), encoded by MetaCyc_GHM0_402_MONOMER.
- GlcNAc-1,6-anhMurNAc-L-Ala-γ-D-Glu-DAP-D-Ala + H2O ⇌ N-acetyl-β-D-glucosamine(anhydrous)-N-acetylmuramate + L-alanyl-gamma-D-glutamyl-meso-diaminopimelate-D-alanine in the intracellular. MNXR24228_i (EC 3.5.1.28), encoded by MetaCyc_GHM0_241_MONOMER or MetaCyc_GHM0_1412_MONOMER.
- a cis-Δ3-decenoyl-[acp] ⇌ a trans-Δ2-decenoyl-[acp] in the intracellular. MNXR20037_i (EC 5.3.3.14), no gene assigned.
- H2O + Asn-tRNA(Asn) ⇌ 2 H(+) + L-asparagine zwitterion + tRNA(Asn) in the intracellular. MNXR62606_i (EC 3.1.1.29), encoded by MetaCyc_GHM0_1326_MONOMER.
- H(+) + AMP + Thiamine diphosphate ⇌ ATP + thiamine(1+) in the intracellular. MNXR57101_i (EC 2.7.6.2), encoded by MetaCyc_GHM0_1182_MONOMER.
- H2O + N-substituted aminoacyl-tRNA ⇌ an N-substituted amino acid + polynucleotide in the intracellular. MNXR61873_i (EC 3.1.1.29), encoded by MetaCyc_GHM0_1326_MONOMER.
- sedoheptulose 7-phosphate(2-) ⇌ D-glycero-D-manno-heptose 7-phosphate in the intracellular. D-glycero-beta-D-manno-heptose-7-phosphate aldose-ketose-isomerase (EC 5.3.1.28), encoded by MetaCyc_GHM0_1153_MONOMER.
- ditrans,octacis-undecaprenyl phosphate + UDP-N-acetylmuramoyl-L-alanyl-γ-D-glutamyl-L-lysyl-D-alanine ⇌ N-acetylmuramoyl-L-alanyl-γ-D-glutamyl-L-lysyl- D-alanyl-diphosphoundecaprenol + UMP(2-) in the intracellular. MNXR37391_i (EC 2.7.8.13), encoded by MetaCyc_GHM0_1288_MONOMER.
- H(+) + N-acetylmuramoyl-L-alanyl-D-glutamyl-L-lysyl-D-alanine-diphosphoundecaprenyl-N-acetylglucosamine + UDP ⇌ N-acetylmuramoyl-L-alanyl-γ-D-glutamyl-L-lysyl- D-alanyl-diphosphoundecaprenol + UDP-N-acetyl-alpha-D-glucosamine(2-) in the intracellular. MNXR62354_i (EC 2.4.1.227), encoded by MetaCyc_GHM0_1286_MONOMER.
- H(+) + N-acetylglucosamine--N-acetylmuramyl-(pentapeptide) pyrophosphoryl-decaprenol + UDP ⇌ N-acetylmuramoyl-pentapeptide-diphospho-decaprenol + UDP-N-acetyl-alpha-D-glucosamine(2-) in the intracellular. MNXR62270_i (EC 2.4.1.227), encoded by MetaCyc_GHM0_1286_MONOMER.
- UDP-N-acetylmuramoyl-L-alanyl-D-glutamyl-6-carboxy-L-lysyl-D-alanyl-D-alanine + trans,octacis-decaprenyl phosphate ⇌ N-acetylmuramoyl-pentapeptide-diphospho-decaprenol + UMP(2-) in the intracellular. MNXR62269_i (EC 2.7.8.-), encoded by MetaCyc_GHM0_1288_MONOMER.
- UDP-N-acetylmuramoyl-L-alanyl-gamma-D-glutamyl-L-lysyl-D-alanyl-D-alanine(3-) + ditrans,octacis-undecaprenyl phosphate ⇌ undecaprenyldiphosphonato-N-acetylmuramoyl-L-alanyl-D-gamma-glutamyl-L-lysyl-D-alanyl-D-alanine + UMP(2-) in the intracellular. MNXR36198_i (EC 2.7.8.13), encoded by MetaCyc_GHM0_1288_MONOMER.
- a DNA containing a apyrimidinic site ⇌ a damaged DNA pyrimidine in the intracellular. MNXR24138_i (EC 4.2.99.18), encoded by MetaCyc_GHM0_156_MONOMER or MetaCyc_GHM0_1283_MONOMER.
- a 3'-terminal unsaturated sugar + a 5'-phosphopolynucleotide ⇌ a DNA containing abasic site in the intracellular. MNXR20028_i (EC 4.2.99.18), encoded by MetaCyc_GHM0_156_MONOMER or MetaCyc_GHM0_1283_MONOMER.
- DNA containing a base with lesion + H2O ⇌ base with lesion + a DNA containing abasic site in the intracellular. MNXR24122_i (EC 3.2.2.28), encoded by MetaCyc_GHM0_1101_MONOMER.
- DNA combined with exogenous DNA to form a recombinational junction ⇌ resolution of recombinational junction formation of two intact strands in the intracellular. MNXR19655_i (EC 3.1.22.4), encoded by MetaCyc_GHM0_1187_MONOMER.
- H2O + formyl-L-methionyl peptide ⇌ H(+) + formate + methionyl peptide in the intracellular. Formyl-L-methionyl peptide amidohydrolase (EC 3.5.1.88), encoded by MetaCyc_GHM0_940_MONOMER.
- ADP + an N10-formyl-tetrahydrofolate + phosphate ⇌ a tetrahydrofolate-glutamate + ATP + formate in the intracellular. MNXR22734_i (EC 6.3.4.3), encoded by MetaCyc_GHM0_1086_MONOMER.
- H(+) + N(2)-formyl-N(1)-(5-phospho-D-ribosyl)glycinamide(2-) + ADP + phosphate ⇌ ATP + formate + N(1)-(5-phospho-D-ribosyl)glycinamide(1-) in the intracellular. glycinamide ribonucleotide transformylase (EC 2.1.2.-), no gene assigned.
- H2O + GTP ⇌ H(+) + formate + 7,8-dihydroneopterin 3'-triphosphate(4-) in the intracellular. GTP 7,8-8,9-dihydrolase (EC 3.5.4.16), encoded by MetaCyc_GHM0_658_MONOMER.
- a tetrahydrofolate-glutamate + ATP + L-glutamate ⇌ a tetrahydrofolate-glutamate + ADP + phosphate in the intracellular. MNXR37108_i (EC 6.3.2.17), encoded by MetaCyc_GHM0_1127_MONOMER.
- H2O + D-alanyl-D-alanine ⇌ 2 D-alanine zwitterion in the intracellular. D-Ala-D-Ala dipeptidase (EC 3.4.13.22, 3.4.17.14), encoded by MetaCyc_GHM0_866_MONOMER.
- H(+) + a peptidoglycan with D,D cross-link (S. aureus) + 4 D-alanine zwitterion + Undecaprenyl diphosphate ⇌ 2 a peptidoglycan dimer (S. aureus) + 3 H2O in the intracellular. MNXR62278_i (EC 3.4.16.4), encoded by MetaCyc_GHM0_727_MONOMER.
- H(+) + a peptidoglycan dimer (S. aureus) + Undecaprenyl diphosphate ⇌ 2 undecaprenyldiphospho-N-acetyl-(N-acetylglucosaminyl)muramoyl-L-alanyl-D-isoglutaminyl-(glycyl)5-L-lysyl-D-alanyl-D-alanine in the intracellular. MNXR62347_i (EC 2.4.1.129), encoded by MetaCyc_GHM0_169_MONOMER or MetaCyc_GHM0_1290_MONOMER or MetaCyc_GHM0_1416_MONOMER.
- D-alanine zwitterion + a N-acetylglucosamine--N-acetylmuramyl-(tetrapeptide) pyrophosphoryl-undecaprenol ⇌ a lipid II + H2O in the intracellular. MNXR19851_i (EC 3.4.16.4), encoded by MetaCyc_GHM0_727_MONOMER.
- H(+) + a peptidoglycan with D,D cross-link (E. faecium) + 4 D-alanine zwitterion + Undecaprenyl diphosphate ⇌ 2 a peptidoglycan dimer (E. faeciums) + 3 H2O in the intracellular. MNXR62358_i (EC 3.4.16.4), encoded by MetaCyc_GHM0_727_MONOMER.
- H(+) + a peptidoglycan dimer (E. faeciums) + Undecaprenyl diphosphate ⇌ 2 N-acetylmuramoyl-L-alanyl-D-isoglutaminyl-N-(β-D-asparaginyl)-L-lysyl-D-alanyl-D-alanine-diphosphoundecaprenyl-N-acetylglucosamine in the intracellular. MNXR62357_i (EC 2.4.1.129), encoded by MetaCyc_GHM0_169_MONOMER or MetaCyc_GHM0_1290_MONOMER or MetaCyc_GHM0_1416_MONOMER.
- a peptidoglycan dimer (meso-diaminopimelate containing) + 2 H2O ⇌ a peptidoglycan with D,D cross-links (meso-diaminopimelate containing) + 2 D-alanine zwitterion + Undecaprenyl diphosphate in the intracellular. MNXR62348_i (EC 3.4.16.4), encoded by MetaCyc_GHM0_727_MONOMER.
- 4 H2O + 2 a peptidoglycan dimer (mycobacteria) ⇌ H(+) + a peptidoglycan with D,D cross-links (mycobacteria) + 4 D-alanine zwitterion + ω, mono-trans,octa-cis-decaprenyl diphosphate in the intracellular. MNXR21182_i, encoded by MetaCyc_GHM0_169_MONOMER.
- H(+) + ω, mono-trans,octa-cis-decaprenyl diphosphate + a peptidoglycan dimer (mycobacteria) ⇌ 2 N-acetylglucosamine--N-acetylmuramyl-(pentapeptide) pyrophosphoryl-decaprenol in the intracellular. MNXR21372_i (EC 2.4.1.-), encoded by MetaCyc_GHM0_169_MONOMER.
- 4 H2O + 2 a peptidoglycan dimer (mycobacteria) ⇌ H(+) + a peptidoglycan with L,D cross-links (mycobacteria) + 4 D-alanine zwitterion + ω, mono-trans,octa-cis-decaprenyl diphosphate in the intracellular. MNXR21181_i, no gene assigned.
- undecaprenyldiphosphonato-N-acetyl-(N-acetylglucosaminyl)muramoyl-L-alanyl-gamma-D-glutamyl-L-lysyl-D-alanyl-D-alanine + peptidoglycan ⇌ peptidoglycan + Undecaprenyl diphosphate in the intracellular. MNXR61525_i (EC 2.4.1.129), encoded by MetaCyc_GHM0_169_MONOMER or MetaCyc_GHM0_1290_MONOMER or MetaCyc_GHM0_1416_MONOMER.
- H2O + peptidoglycan ⇌ N-acetyl-D-glucosamine + a peptidoglycan with cleaved N-acetyl-glucosamine in the intracellular. MNXR61699_i (EC 3.2.1.17), encoded by MetaCyc_GHM0_391_MONOMER.
- H(+) + a peptidoglycan dimer (tetrapeptide) + Undecaprenyl diphosphate ⇌ 2 N-acetylmuramoyl-L-alanyl-D-isoglutaminyl-N-(β-D-asparaginyl)-L-lysyl-D-alanine-diphosphoundecaprenyl-N-acetylglucosamine in the intracellular. MNXR62355_i (EC 2.4.1.129), encoded by MetaCyc_GHM0_169_MONOMER or MetaCyc_GHM0_1290_MONOMER or MetaCyc_GHM0_1416_MONOMER.
- H(+) + a peptidoglycan dimer (meso-diaminopimelate containing) + Undecaprenyl diphosphate ⇌ 2 N-acetylmuramoyl-L-alanyl-D-glutamyl-meso-2,6-diaminopimelyl-D-alanyl-D-alanine-diphosphoundecaprenyl-N-acetylglucosamine in the intracellular. MNXR63920_i (EC 2.4.1.129), encoded by MetaCyc_GHM0_169_MONOMER or MetaCyc_GHM0_1290_MONOMER or MetaCyc_GHM0_1416_MONOMER.
- H(+) + 2-iminoacetate + hydrogen peroxide ⇌ glycine + dioxygen in the intracellular. MNXR22261_i (EC 1.4.3.19), no gene assigned.
- 2 plastoquinol-9 + dioxygen ⇌ 2 plastoquinone-9 + 2 H2O + 4 hnu in the intracellular. MNXR26753_i (EC 1.10.3.9), encoded by MetaCyc_GHM0_1170_MONOMER.
- 3-methyladenine + a DNA containing a purinic site ⇌ a DNA with alkylated adenine + H2O in the intracellular. MNXR24216_i (EC 3.2.2.20), encoded by MetaCyc_GHM0_702_MONOMER.
- D-arabinose 5-phosphate ⇌ D-ribulose 5-phosphate(2-) in the intracellular. D-arabinose-5-phosphate aldose-ketose-isomerase (EC 5.3.1.13), encoded by MetaCyc_GHM0_615_MONOMER.
- H(+) + a kanamycin-3-phosphate + ADP ⇌ kanamycins + ATP in the intracellular. MNXR20475_i (EC 2.7.1.95), encoded by MetaCyc_GHM0_782_MONOMER.
- cellodextrin ⇌ cellulose + H2O in the intracellular. MNXR49662_i (EC 3.2.1.4), encoded by MetaCyc_GHM0_22_MONOMER or MetaCyc_GHM0_48_MONOMER or MetaCyc_GHM0_1577_MONOMER.
- H2O + 1,6-anhydro-N-acetyl-beta-muramate + ATP ⇌ H(+) + N-acetyl-beta-muramate 6-phosphate + ADP in the intracellular. ATP:1,6-anhydro-N-acetylmuramate 6-phosphotransferase (EC 2.7.1.170), encoded by MetaCyc_GHM0_1576_MONOMER.
- (6S)-5,6,7,8-tetrahydrofolate + N-formylmethionyl-tRNA(fMet) ⇌ 10-formyltetrahydrofolate(2-) + L-methionyl-tRNA(fMet) in the intracellular. MNXR62026_i (EC 2.1.2.9), encoded by MetaCyc_GHM0_773_MONOMER.
- peptidylproline (ω = 180) ⇌ peptidylproline (ω = 0) in the intracellular. MNXR49336_i (EC 5.2.1.8), encoded by MetaCyc_GHM0_199_MONOMER or MetaCyc_GHM0_848_MONOMER or MetaCyc_GHM0_1477_MONOMER or MetaCyc_GHM0_1524_MONOMER.
- single-stranded DNA ⇌ a short RNA Segment in the intracellular. MNXR63873_i (EC 2.7.7.-), encoded by MetaCyc_GHM0_325_MONOMER or MetaCyc_GHM0_1494_MONOMER.
- AMP + RNase II substrate with no poly-A tail ⇌ RNase II poly-A substrate mRNA in the intracellular. MNXR24324_i (EC 3.1.13.1), encoded by MetaCyc_GHM0_1413_MONOMER.
- a tRNA pseudouridine38-40 ⇌ a tRNA uridine38-40 in the intracellular. MNXR48354_i (EC 5.4.99.12), encoded by MetaCyc_GHM0_700_MONOMER.
- ADP + single-stranded DNA + phosphate ⇌ a supercoiled duplex DNA + ATP in the intracellular. MNXR63871_i, encoded by MetaCyc_GHM0_205_MONOMER or MetaCyc_GHM0_338_MONOMER or MetaCyc_GHM0_1322_MONOMER.
- CoA + O-succinyl-L-homoserinate(1-) ⇌ L-homoserine zwitterion + succinyl-CoA in the intracellular. MNXR61980_i (EC 2.3.1.46), encoded by MetaCyc_GHM0_296_MONOMER.
- 5,10-methenyl-tetrahydropteroyl-[γ-Glu](n) + H2O ⇌ an N10-formyl-tetrahydrofolate in the intracellular. MNXR22733_i (EC 3.5.4.9), encoded by MetaCyc_GHM0_274_MONOMER.
- ATP + an N10-formyl-tetrahydrofolate + L-glutamate ⇌ ADP + an N10-formyl-tetrahydrofolate + phosphate in the intracellular. MNXR37110_i (EC 6.3.2.17), no gene assigned.
- beta-D-galactose ⇌ alpha-D-galactose in the intracellular. MNXR8754_i (EC 5.1.3.3, 5.1.3.-), encoded by MetaCyc_GHM0_635_MONOMER.
- H(+) + alpha-D-galactose 1-phosphate(2-) + ADP ⇌ ATP + alpha-D-galactose in the intracellular. MNXR20373_i (EC 2.7.1.6), encoded by MetaCyc_GHM0_633_MONOMER.
- H(+) + phenol + sulfate ⇌ aryl sulfate + H2O in the intracellular. aryl-sulfate sulfohydrolase (EC 3.1.6.1), encoded by MetaCyc_GHM0_589_MONOMER.
- H(+) + ADP + (heptosyl)2-Kdo2-lipid A ⇌ ADP-L-glycero-beta-D-manno-heptose + heptosyl-Kdo2-lipid A in the intracellular. MNXR37951_i (EC 2.-.-.-), encoded by MetaCyc_GHM0_352_MONOMER or MetaCyc_GHM0_576_MONOMER.
- ATP + double-stranded DNA ⇌ a negatively supercoiled DNA + ADP + phosphate in the intracellular. MNXR61838_i (EC 5.99.1.3), encoded by MetaCyc_GHM0_5_MONOMER or MetaCyc_GHM0_6_MONOMER.
- a negatively supercoiled DNA ⇌ a relaxed DNA in the intracellular. MNXR20040_i (EC 5.99.1.2), encoded by MetaCyc_GHM0_164_MONOMER.
- beta-lactam + H2O ⇌ a substituted β-amino acid in the intracellular. beta-Lactamhydrolase (EC 3.5.2.6), encoded by MetaCyc_GHM0_388_MONOMER.
- H(+) + a protein N-phospho-L-histidine + ADP ⇌ ATP + a [protein]-L-histidine in the intracellular. MNXR19579_i (EC 2.7.13.3), encoded by MetaCyc_GHM0_317_MONOMER.
- sucrose + 3'-phospho-L-histidine ⇌ a [protein]-L-histidine + sugar phosphate in the intracellular. MNXR61610_i (EC 2.7.1.69), encoded by MetaCyc_GHM0_1102_MONOMER.
- H(+) + N-acetyl-D-glucosamine 6-phosphate + ADP ⇌ N-acetyl-beta-D-glucosamine + ATP in the intracellular. MNXR20567_i (EC 2.7.1.59), no gene assigned.
- H2O + neolinustatin ⇌ beta-D-glucose + lotaustralin in the intracellular. MNXR63104_i (EC 3.2.1.21), encoded by MetaCyc_GHM0_86_MONOMER.
- beta-D-glucose + a 1,4-β-D-glucan ⇌ a 1,4-β-D-glucan in the intracellular. MNXR19791_i (EC 3.2.1.74), encoded by MetaCyc_GHM0_86_MONOMER.
- H2O + cis-beta-D-glucosyl-2-hydroxycinnamate ⇌ beta-D-glucose + cis-2-coumarate in the intracellular. MNXR23025_i (EC 3.2.1.21), encoded by MetaCyc_GHM0_86_MONOMER.
- 2 beta-D-glucose ⇌ beta-cellobiose + H2O in the intracellular. cellobiose glucohydrolase (EC 3.2.1.108, 3.2.1.21, 3.2.1.74), encoded by MetaCyc_GHM0_86_MONOMER.
- H2O + (R)-4-hydroxymandelonitrile beta-D-glucoside ⇌ beta-D-glucose + hydrogen cyanide + 4-hydroxybenzaldehyde in the intracellular. MNXR63102_i (EC 3.2.1.21), encoded by MetaCyc_GHM0_86_MONOMER.
- H2O + linustatin ⇌ beta-D-glucose + linamarin in the intracellular. MNXR63103_i (EC 3.2.1.21), encoded by MetaCyc_GHM0_86_MONOMER.
- beta-D-glucose + a non glucosylated glucose acceptor ⇌ beta-D-glucoside + H2O in the intracellular. MNXR49061_i (EC 3.2.1.21), encoded by MetaCyc_GHM0_86_MONOMER.
- protoporphyrinogen(2-) + 3 a menaquinone ⇌ 3 a menaquinol + Protoporphyrin in the intracellular. MNXR63934_i (EC 1.3.5.3), no gene assigned.
- succinate(2-) + a menaquinone ⇌ a menaquinol + fumarate(2-) in the intracellular. MNXR52112_i (EC 1.3.5.4), encoded by MetaCyc_GHM0_343_MONOMER.
- acetoacetate + butanoyl-CoA ⇌ butyrate + acetoacetyl-CoA in the intracellular. MNXR61623_i (EC 2.8.3.9), no gene assigned.
- (6R)-5,10-methenyltetrahydrofolate + ADP + phosphate ⇌ (6S)-5-formyltetrahydrofolate(2-) + ATP in the intracellular. MNXR2316_i (EC 6.3.3.2), no gene assigned.
- purine ribonucleoside + arsenate(2-) ⇌ ribose-1-arsenate + purine nucleobase in the intracellular. MNXR37677_i (EC 2.4.2.1), encoded by MetaCyc_GHM0_21_MONOMER.
- a purine 2'-deoxyribonucleoside: + phosphate ⇌ purine nucleobase + 2-deoxy-alpha-D-ribose 1-phosphate(2-) in the intracellular. RXN-14029, encoded by MetaCyc_GHM0_21_MONOMER.
- purine ribonucleoside + phosphate ⇌ alpha-D-ribose 1-phosphate(2-) + purine nucleobase in the intracellular. MNXR37237_i (EC 2.4.2.1), encoded by MetaCyc_GHM0_21_MONOMER.
- starch + H2O ⇌ a large-branched glucan in the intracellular. MNXR22478_i (EC 3.2.1.1), encoded by MetaCyc_GHM0_19_MONOMER.
- H(+) + guanosine 3',5'-bis(diphosphate) + AMP ⇌ ATP + GDP(2-) in the intracellular. MNXR55552_i (EC 2.7.6.5), encoded by MetaCyc_GHM0_1553_MONOMER.
- H2O + dGDP + an oxidized NrdH glutaredoxin-like protein ⇌ GDP(2-) + a reduced NrdH glutaredoxin-like protein in the intracellular. MNXR63988_i (EC 1.17.4.-), no gene assigned.
- CDP + an oxidized NrdH glutaredoxin-like protein ⇌ H2O + dCDP + a reduced NrdH glutaredoxin-like protein in the intracellular. MNXR62119_i (EC 1.17.4.-), no gene assigned.
- UDP + a reduced NrdH glutaredoxin-like protein ⇌ H2O + dUDP + an oxidized NrdH glutaredoxin-like protein in the intracellular. MNXR63986_i (EC 1.17.4.-), no gene assigned.
- H2O + dADP + an oxidized NrdH glutaredoxin-like protein ⇌ ADP + a reduced NrdH glutaredoxin-like protein in the intracellular. MNXR63987_i (EC 1.17.4.-), no gene assigned.
- ethanol + phosphate ⇌ ethyl phosphate(2-) + H2O in the intracellular. MNXR23435_i (EC 3.1.3.1), encoded by MetaCyc_GHM0_865_MONOMER or MetaCyc_GHM0_953_MONOMER or MetaCyc_GHM0_955_MONOMER or MetaCyc_GHM0_1551_MONOMER.
- (2S)-2-isopropylmalate(2-) ⇌ (2R,3S)-3-isopropylmalate(2-) in the intracellular. 3-isopropylmalate dehydratase (EC 4.2.1.33), encoded by MetaCyc_GHM0_420_MONOMER or MetaCyc_GHM0_419_MONOMER.
- H2O + a protein L-serine phosphate ⇌ a [protein]-L-serine + phosphate in the intracellular. MNXR24087_i (EC 3.1.3.-), encoded by MetaCyc_GHM0_779_MONOMER or MetaCyc_GHM0_960_MONOMER.
- a DNA containing 6-O-methylguanine + peptidyl-cysteine ⇌ DNA (without 6-O-methylguanine) + a protein-S-methyl-L-cysteine in the intracellular. MNXR61487_i (EC 2.1.1.63), encoded by MetaCyc_GHM0_415_MONOMER or MetaCyc_GHM0_437_MONOMER or MetaCyc_GHM0_939_MONOMER.
- ATP + protein polypeptide chain ⇌ a phosphoprotein + ADP in the intracellular. ATP:protein phosphotransferase (EC 2.7.1.13, 2.7.11.1, 2.7.11.10, 2.7.11.11, 2.7.11.12, 2.7.11.13, 2.7.11.17, 2.7.11.21, 2.7.11.22, 2.7.11.24, 2.7.11.25, 2.7.11.30, 2.7.11.8, 2.7.11.9, 2.7.12.1, 2.7.12.2), encoded by MetaCyc_GHM0_961_MONOMER or MetaCyc_GHM0_1039_MONOMER or MetaCyc_GHM0_1345_MONOMER.
- glycine + L-tyrosine zwitterion + L-aspartate(1-) + L-lysinium(1+) + L-threonine zwitterion + L-isoleucine zwitterion + L-leucine zwitterion + L-valine zwitterion + L-argininium(1+) + L-asparagine zwitterion + glutamate(1-) + L-glutamine zwitterion + L-proline + L-histidine zwitterion + L-alanine zwitterion + L-serine + L-cysteine zwitterion + L-methionine zwitterion + L-phenylalanine + L-tryptophan zwitterion + AMP + GMP(3-) + CMP + UMP(2-) + dAMP + dGMP(2-) + dCMP(2-) + dTMP + glycogen + ATP → ADP + phosphate + biomass in the biomass. BIOMASS_REACTION, no gene assigned.
- a 5,10-methylene-tetrahydrofolate + ATP + L-glutamate ⇌ a 5,10-methylene-tetrahydrofolate + ADP + phosphate in the intracellular. MNXR37935_i (EC 6.3.2.17), no gene assigned.